EMBL GEMs Lactobacillus kalixensis DSM 16043: genome-scale metabolic model of Lactobacillus kalixensis DSM 16043
Built automatically with CarveMe from the RefSeq genome (Machado et al. 2018, PMID 30192979).

The model has 1101 reactions, 845 metabolites and 411 genes. Metabolites by compartment: cytosol 589, extracellular space 137, periplasm 119.
The model file names no subsystems; reactions are grouped by the subsystem or pathway that their identifiers have in BiGG, VMH, KEGG or MetaCyc, so a group may be only a fragment of its pathway.

Subsystems (reactions, genes):
- Exchange and demand reactions: 139, 0
- Cell Envelope Biosynthesis: 107, 28
- Glycerophospholipid metabolism: 90, 8
- Nucleotide Salvage Pathway: 75, 33
- Transport: 73, 69
- Transport, Inner Membrane: 72, 22
- Cofactor and Prosthetic Group Biosynthesis: 57, 38
- Alternate Carbon Metabolism: 55, 43
- Transport, Outer Membrane Porin: 36, 1
- Transport, extracellular: 32, 15
- Membrane Lipid Metabolism: 24, 9
- Methionine Metabolism: 23, 10
- Purine and Pyrimidine Biosynthesis: 21, 19
- Glycolysis / Gluconeogenesis: 20, 26
- Inorganic Ion Transport and Metabolism: 16, 7
- Cysteine Metabolism: 14, 11
- Threonine and Lysine Metabolism: 13, 11
- Amino acids and related molecules: 11, 7
- Reactions with no subsystem: 11, 7
- Carbohydrates and related molecules: 10, 8
- Folate Metabolism: 9, 6
- Membrane Metabolism: 9, 0
- Pyruvate metabolism: 8, 7
- Nucleotides and nucleic acids: 8, 6
- Pentose phosphate pathway: 8, 6
- Valine, leucine, and isoleucine metabolism: 7, 2
- Arginine and proline metabolism: 6, 6
- Citric Acid Cycle: 6, 5
- Alanine and Aspartate Metabolism: 6, 7
- Sterol Biosynthesis: 6, 3
- Glycine and Serine Metabolism: 6, 5
- Transport, Outer Membrane: 5, 1
- Starch and sucrose metabolism: 5, 5
- Tyrosine, Tryptophan, and Phenylalanine Metabolism: 5, 1
- PHAs Metabolism: 4, 0
- Galactose metabolism: 4, 3
- Oxidative Phosphorylation: 4, 6
- Valine, leucine and isoleucine degradation: 4, 1
- Murein Biosynthesis: 4, 4
- Lipopolysaccharide Biosynthesis / Recycling: 4, 0
- Anaplerotic Reactions: 4, 4
- Lipids: 3, 0
- Nucleotide Metabolism: 3, 3
- Murein Recycling: 3, 0
- Butanoate metabolism: 3, 1
- Membrane bioenergetics: 3, 4
- Pyrimidine metabolism: 3, 2
- Fatty Acid Metabolism: 3, 0
- Glyoxylate Metabolism: 3, 2
- TCA cycle: 2, 1
- Methylglyoxal Metabolism: 2, 2
- Aromatic Compound degradation: 2, 0
- Purine metabolism: 2, 1
- Folate biosynthesis: 2, 0
- Polyprenyl Metabolism: 2, 1
- Central Metabolism: 2, 1
- Vitamins and Cofactor Biosynthesis: 2, 1
- Biomass and maintenance functions: 2, 3
- Respiration: 2, 2
- Pentose and glucuronate interconversions: 2, 0
- Glycine, serine, alanine, and threonine metabolism: 2, 1
- Aromatic Compounds Degradation, B Ketoadipate pathway: 1, 0
- Benzoate degradation: 1, 1
- Urea cycle and metabolism of amino groups: 1, 0
- Carbohydrate Metabolism: 1, 1
- Alternate Carbon, Butanediol Metabolism: 1, 0
- Pyruvate Met: 1, 1
- Nucleotides: 1, 1
- Coenzymes and prosthetic groups: 1, 0
- Purine metabolism (De novo): 1, 2
- Redox Metabolism: 1, 1
- ATP-driven transport: 1, 3
- Urea cycle/amino group metabolism: 1, 0
- Cellulose Metabolism: 1, 0
- Glycerolipid metabolism: 1, 2
- Fatty acid synthesis: 1, 0
- Fructose and mannose metabolism: 1, 1
- Phosphate and sulfur: 1, 0
- Glutamate metabolism: 1, 1
- Putative Transporters: 1, 1
- Glyoxylate and dicarboxylate metabolism: 1, 0
- Sulfur metabolism: 1, 0
- Nicotinate and nicotinamide metabolism: 1, 1
- Nitrogen metabolism: 1, 0
- Amino Acid Metabolism: 1, 0
- Propanoate metabolism: 1, 0
- Histidine metabolism: 1, 1
- Starch metabolism: 1, 1
- Raffinose Metabolism: 1, 2
- Alanine, aspartate and glutamate metabolism: 1, 0
- Lipopolysaccharide biosynthesis: 1, 1
- Tryptophan metabolism: 1, 1
- Aminosugar metabolism: 1, 1

Biomass reaction Biomass reaction: 0.000215957 10-Formyltetrahydrofolate + 0.497466 L-Alanine + 0.000215957 S-Adenosyl-L-methionine + 0.286451 L-Arginine + 0.233442 L-Asparagine + 0.233442 L-Aspartate + 52.4155 ATP + 0.00504062 Calcium + 0.00504062 Chloride + 0.000557809 Coenzyme A + 9.68419e-05 Co2+ + 0.129292 CTP + 0.000686609 Cu2+ + 0.0886878 L-Cysteine + 0.0253397 DATP + 0.0261638 DCTP + 0.0261638 DGTP + 0.0253397 DTTP + 0.000215957 Flavin adenine dinucleotide oxidized + 0.00650293 Fe2+ + 0.00756142 Fe3+ + 0.254849 L-Glutamine + 0.254849 L-Glutamate + 0.59329 Glycine + 0.208303 GTP + 47.0666 H2O + 0.0917461 L-Histidine + 0.281354 L-Isoleucine + 0.189029 Potassium + 0.436303 L-Leucine + 0.332324 L-Lysine + 0.148832 L-Methionine + 0.00840103 Magnesium + 0.000215957 5,10-Methylenetetrahydrofolate + 0.000669178 Mn2+ + 9.68419e-05 Menaquinol 8 + 0.00177318 Nicotinamide adenine dinucleotide + 0.000432883 Nicotinamide adenine dinucleotide phosphate + 0.179414 L-Phenylalanine + 0.214074 L-Proline + 0.000215957 Pyridoxal 5'-phosphate + 0.000215957 Riboflavin + 0.208977 L-Serine + 0.004201 Sulfate + 0.000215957 5,6,7,8-Tetrahydrofolate + 0.000215957 Thiamine diphosphate + 0.245675 L-Threonine + 0.0550478 L-Tryptophan + 0.133541 L-Tyrosine + 0.0968419 Undecaprenyl-diphospho-N-acetylmuramoyl-(N-acetylglucosamine)-L-ala-D-glu-meso-2,6-diaminopimeloyl-D-ala-D-ala + 0.139553 UTP + 0.409798 L-Valine + 0.000330231 Zinc => 52.2462 ADP + 52.2462 H+ + 52.242 Phosphate + 0.749462 Diphosphate